1816695.3 (emmamglass/ProbioticsAndWomensHealth): Phenylalanine, tyrosine and tryptophan biosynthesis
Organism: Bacillus tuaregi
20 reactions and 28 genes.
The model file names no subsystems; reactions are grouped by the subsystem or pathway that their identifiers have in BiGG, VMH, KEGG or MetaCyc, so a group may be only a fragment of its pathway.
Identifiers like bif:N288_18970 are KEGG genes, often of other species, which seem to stand in for this genome's matching genes.

1. L-Arogenate hydro-lyase (decarboxylating), EC 4.2.1.51, 4.2.1.91
   Pretyrosine + H+ → L-Phenylalanine + H2O + CO2  (cytosol)
   Genes: bif:N288_18970 or oar:OA238_c11260 or cace:CACET_c30780 or yro:CH64_3411 or pnr:AT302_07245

2. Arogenate dehydrogenase, EC 1.3.1.43, 1.3.1.79
   NAD + Pretyrosine → NADH + CO2 + L-Tyrosine  (cytosol)
   Genes: ccr:CC_2224

3. Dahpsyn-Rxn.N, EC 2.5.1.54, 4.1.2.15
   H2O + Phosphoenolpyruvate + D-Erythrose4-phosphate → Phosphate + DAHP  (cytosol)
   Genes: bmet:BMMGA3_13330

4. 3-Dehydroquinate-Synthase-Rxn.D, EC 4.2.3.4
   DAHP → 5-Dehydroquinate + Phosphate  (cytosol)
   Genes: bon:A361_19450

5. 3-DEHYDROQUINATE-DEHYDRATASE-RXN, EC 4.2.1.10
   5-Dehydroquinate ⇌ H2O + 3-Dehydroshikimate  (cytosol)
   Genes: ppq:PPSQR21_009290

6. Shikimate 5-Dehydrogenase, EC 1.1.1.25, 1.1.1.282
   Shikimate + NADP ⇌ 3-Dehydroshikimate + NADPH + H+  (cytosol)
   Genes: msu:MS0133 or bmet:BMMGA3_12130 or ptp:RCA23_c30470

7. ATP:shikimate 3-phosphotransferase, EC 2.7.1.71
   ATP + Shikimate ⇌ ADP + H+ + 3-phosphoshikimate  (cytosol)
   Genes: baci:B1NLA3E_05075

8. 3-Phosphoshikimate 1-Carboxyvinyltransferase, EC 2.5.1.19
   3-phosphoshikimate + Phosphoenolpyruvate → 5-O--1-Carboxyvinyl-3-phosphoshikimate + Phosphate  (cytosol)
   Genes: bmet:BMMGA3_10720 or emg:BBD33_02220

9. Chorismate Synthase, EC 4.2.3.5
   5-O--1-Carboxyvinyl-3-phosphoshikimate → Phosphate + Chorismate  (cytosol)
   Genes: bon:A361_19455

10. Chorismate Mutase, EC 5.4.99.5
   Chorismate → Prephenate  (cytosol)
   Genes: bmet:BMMGA3_12475 or bmet:BMMGA3_13330 or palb:EJC50_16165

11. Prephenate Dehydratase, EC 4.2.1.51, 4.2.1.91
   H+ + Prephenate → Phenylpyruvate + H2O + CO2  (cytosol)
   Genes: bif:N288_18970 or oar:OA238_c11260 or cace:CACET_c30780 or yro:CH64_3411 or pnr:AT302_07245

12. Prephenate Dehydrogenase, EC 1.3.1.12
   NAD + Prephenate → NADH + CO2 + p-hydroxyphenylpyruvate  (cytosol)
   Genes: bon:A361_19435 or ccr:CC_2224

13. L-arogenate:2-oxoglutarate aminotransferase, EC 2.6.1.57, 2.6.1.78
   Oxaloacetate + Pretyrosine ⇌ L-Aspartate + Prephenate  (cytosol)
   Genes: mdv:C5Q96_00430

14. ANS, EC 4.1.3.27
   L-Glutamine + Chorismate → Anthranilate + Pyruvate + L-Glutamate + H+  (cytosol)
   Genes: bacq:DOE78_15070 or bon:A361_18185

15. ANPRT, EC 2.4.2.18
   Anthranilate + PRPP → N-5-phosphoribosyl-anthranilate + PPi + H+  (cytosol)
   Genes: bmet:BMMGA3_09615

16. Pra Isomerase, EC 5.3.1.24
   N-5-phosphoribosyl-anthranilate ⇌ 1-(2-carboxyphenylamino)-1-deoxyribulose 5-phosphate  (cytosol)
   Genes: baci:B1NLA3E_12985

17. 1-(2-Carboxyphenylamino)-1-deoxy-D-ribulose-5-phosphate, EC 4.1.1.48
   1-(2-carboxyphenylamino)-1-deoxyribulose 5-phosphate + H+ → Indoleglycerol phosphate + H2O + CO2  (cytosol)
   Genes: bmet:BMMGA3_09610

18. (1S,2R)-1-C-(Indol-3-Yl)Glycerol 3-Phosphate D-Glyceraldehyde-3-Phosphate-Lyase, EC 4.1.2.8, 4.2.1.20
   Indoleglycerol phosphate ⇌ indol + Glyceraldehyde3-phosphate  (cytosol)
   Genes: pbut:DTO10_18425 or bmet:BMMGA3_09600 or bon:A361_18160

19. L-Serine hydro-lyase (adding indoleglycerol-phosphate), EC 4.2.1.122, 4.2.1.20
   L-Serine + indol → L-Tryptophan + H2O  (cytosol)
   Genes: pbut:DTO10_18425 or bmet:BMMGA3_09600 or bon:A361_18160

20. Chorismate Pyruvate-Lyase (Amino-Accepting; Anthranilate-Forming), EC 4.1.3.27
   NH3 + Chorismate → H2O + Pyruvate + H+ + Anthranilate  (cytosol)
   Genes: bacq:DOE78_15070 or bon:A361_18185

Genes: bmet:BMMGA3_12475, bmet:BMMGA3_13330, palb:EJC50_16165, bif:N288_18970, oar:OA238_c11260, cace:CACET_c30780, yro:CH64_3411, pnr:AT302_07245, bmet:BMMGA3_09610, bon:A361_19435, ccr:CC_2224, bacq:DOE78_15070, bon:A361_18185, bmet:BMMGA3_09615, bmet:BMMGA3_10720, emg:BBD33_02220, bon:A361_19455, bon:A361_19450, pbut:DTO10_18425, bmet:BMMGA3_09600, bon:A361_18160, msu:MS0133, bmet:BMMGA3_12130, ptp:RCA23_c30470, baci:B1NLA3E_05075, mdv:C5Q96_00430, ppq:PPSQR21_009290, baci:B1NLA3E_12985